KBase model GCF_000006765.1: Glycine, serine and threonine metabolism
Organism: Pseudomonas aeruginosa PAO1
27 reactions and 45 genes.
The model file names no subsystems; reactions are grouped by the subsystem or pathway that their identifiers have in BiGG, VMH, KEGG or MetaCyc, so a group may be only a fragment of its pathway.

1. ATP:L-aspartate 4-phosphotransferase (rxn00337_c0), EC 2.7.2.4
   ATP + L-Aspartate <=> ADP + 4-Phospho-L-aspartate  (cytosol)
   Genes: lysC [PA0904]
   KEGG R00480

2. L-Aspartate-4-semialdehyde:NADP+ oxidoreductase (phosphorylating) (rxn01643_c0), EC 1.2.1.11
   NADPH + H+ + 4-Phospho-L-aspartate => NADP + Phosphate + L-Aspartate4-semialdehyde  (cytosol)
   Genes: PA3307 and asd [PA3117]
   KEGG R02291

3. L-Homoserine:NAD+ oxidoreductase (rxn01301_c0), EC 1.1.1.3
   NAD + L-Homoserine <=> NADH + H+ + L-Aspartate4-semialdehyde  (cytosol)
   Genes: hom [PA3736]
   KEGG R01773

4. L-Homoserine:NADP+ oxidoreductase (rxn01302_c0), EC 1.1.1.3
   NADP + L-Homoserine <=> NADPH + H+ + L-Aspartate4-semialdehyde  (cytosol)
   Genes: hom [PA3736]
   KEGG R01775

5. ATP:(R)-glycerate 3-phosphotransferase (rxn01102_c0), EC 2.7.1.31
   ATP + Glycerate <=> ADP + H+ + 3-Phosphoglycerate  (cytosol)
   Genes: PA1499 or PA1052
   KEGG R01514

6. 3-Phospho-D-glycerate:NAD+ 2-oxidoreductase (rxn01101_c0), EC 1.1.1.95
   NAD + 3-Phosphoglycerate <=> NADH + H+ + 3-Phosphonooxypyruvate  (cytosol)
   Genes: serA [PA0316] and PA1296
   KEGG R01513

7. 3-Phosphoserine:2-oxoglutarate aminotransferase (rxn02914_c0), EC 2.6.1.52
   2-Oxoglutarate + phosphoserine <=> L-Glutamate + 3-Phosphonooxypyruvate  (cytosol)
   Genes: serC [PA3167]
   KEGG R04173

8. Sarcosine:oxygen oxidoreductase (demethylating) (rxn00433_c0), EC 1.5.3.1
   H2O + O2 + Sarcosine => H2O2 + Glycine + Formaldehyde  (cytosol)
   Genes: soxB [PA5416] and soxA [PA5418]
   KEGG R00610

9. 5,10-Methylenetetrahydrofolate:glycine hydroxymethyltransferase (rxn00692_c0), EC 2.1.2.1
   H2O + Glycine + 5-10-Methylenetetrahydrofolate <=> L-Serine + Tetrahydrofolate  (cytosol)
   Genes: glyA2 [PA2444] and glyA3 [PA4602] and glyA1 [PA5415]
   KEGG R00945

10. L-serine ammonia-lyase (rxn00165_c0), EC 4.2.1.13, 4.3.1.17, 4.3.1.19
   L-Serine => NH3 + Pyruvate  (cytosol)
   Genes: sdaB [PA5379] and sdaA [PA2443]
   KEGG R00220

11. L-serine hydro-lyase [adding 1-C-(indol-3-yl)glycerol 3-phosphate; L-tryptophan and glyceraldehyde-3-phosphate-forming] (rxn01964_c0), EC 4.2.1.20
   L-Serine + Indoleglycerol phosphate => H2O + L-Tryptophan + Glyceraldehyde3-phosphate  (cytosol)
   Genes: trpA [PA0035] and trpB [PA0036]
   KEGG R02722

12. S-aminomethyldihydrolipoylprotein:(6S)-tetrahydrofolate aminomethyltransferase (ammonia-forming) (rxn06600_c0), EC 2.1.2.10
   Tetrahydrofolate + S-Aminomethyldihydrolipoylprotein => NH3 + 5-10-Methylenetetrahydrofolate + Dihydrolipolprotein  (cytosol)
   Genes: gcvH1 [PA5214] and gcvT2 [PA2442] and gcvT1 [PA5215] and gcvH2 [PA2446]
   KEGG R04125

13. dihydrolipoylprotein:NAD+ oxidoreductase (rxn06493_c0), EC 1.8.1.4
   NAD + Dihydrolipolprotein <=> NADH + H+ + Lipoylprotein  (cytosol)
   Genes: lpd3 [PA4829] or (gcvH1 [PA5214] and gcvP1 [PA5213] and gcvH2 [PA2446] and gcvP2 [PA2445]) or (gcvH1 [PA5214] and gcvH2 [PA2446])
   KEGG R03815

14. glycine:lipoylprotein oxidoreductase (decarboxylating and acceptor-aminomethylating) (rxn06377_c0), EC 1.4.4.2
   Glycine + H+ + Lipoylprotein => CO2 + S-Aminomethyldihydrolipoylprotein  (cytosol)
   Genes: gcvP1 [PA5213] and gcvP2 [PA2445]
   KEGG R03425

15. glycine:oxygen oxidoreductase (deaminating) (rxn00269_c0), EC 1.4.3.19, 1.4.3.2, 1.4.3.3
   H2O + O2 + Glycine => NH3 + H2O2 + Glyoxalate  (cytosol)
   Genes: PA4548
   KEGG R00366

16. L-threonine acetaldehyde-lyase (glycine-forming) (rxn00541_c0), EC 4.1.2.5
   L-Threonine <=> Glycine + Acetaldehyde  (cytosol)
   Genes: PA0902 and ltaA [PA5413]
   KEGG R00751

17. D-Glycerate:NADP+ 2-oxidoreductase (rxn01013_c0), EC 1.1.1.79, 1.1.1.81
   NADP + Glycerate <=> NADPH + H+ + Hydroxypyruvate  (cytosol)
   Genes: PA3896
   KEGG R01392

18. D-Glycerate:NAD+ 2-oxidoreductase (rxn01011_c0), EC 1.1.1.26, 1.1.1.29, 1.1.1.81
   NAD + Glycerate <=> NADH + H+ + Hydroxypyruvate  (cytosol)
   Genes: PA3896
   KEGG R01388

19. ATP:L-homoserine O-phosphotransferase (rxn01300_c0), EC 2.7.1.39
   ATP + L-Homoserine <=> ADP + H+ + O-Phospho-L-homoserine  (cytosol)
   Genes: thrB [PA5495] and thrH [PA1757]
   KEGG R01771

20. O-phospho-L-homoserine phosphate-lyase (adding water;L-threonine-forming) (rxn01069_c0), EC 4.2.3.1, 4.2.99.2
   H2O + O-Phospho-L-homoserine => Phosphate + L-Threonine  (cytosol)
   Genes: thrC [PA3735]
   KEGG R01466

21. L-threonine ammonia-lyase (2-oxobutanoate-forming) (rxn00737_c0), EC 4.3.1.19
   L-Threonine => NH3 + 2-Oxobutyrate  (cytosol)
   Genes: ilvA2 [PA1326] and ilvA1 [PA0331]
   KEGG R00996

22. O-phospho-L-serine phosphohydrolase (rxn00420_c0), EC 3.1.3.3
   H2O + phosphoserine => Phosphate + L-Serine  (cytosol)
   Genes: pchP [PA5292] and PA4960 and PA0335 and PA1143 and PA3255 and PA1089 and PA5547 and thrH [PA1757]
   KEGG R00582

23. L-cystathionine cysteine-lyase (deaminating; 2-oxobutanoate-forming) (rxn00742_c0), EC 4.4.1.1
   H2O + Cystathionine => NH3 + L-Cysteine + 2-Oxobutyrate  (cytosol)
   Genes: PA0400
   KEGG R01001

24. D-serine ammonia-lyase (rxn00166_c0), EC 4.3.1.18
   D-Serine => NH3 + Pyruvate  (cytosol)
   Genes: dsdA [PA3357]
   KEGG R00221

25. choline dehydrogenase (rxn10770_c0), EC 1.1.1.1
   NAD + Choline <=> NADH + H+ + Betaine aldehyde  (cytosol)
   Genes: betA [PA5372]
   KEGG R08557

26. p-cumic alcohol:NAD+ oxidoreductase (rxn01867_c0), EC 1.2.1.8
   H2O + NAD + Betaine aldehyde => NADH + 2 H+ + BET  (cytosol)
   Genes: betB [PA5373]
   KEGG R02565

27. p-Cumic alcohol:NADP+ oxidoreductase (rxn01868_c0), EC 1.2.1.8
   H2O + NADP + Betaine aldehyde => NADPH + 2 H+ + BET  (cytosol)
   Genes: betB [PA5373]
   KEGG R02566